RNA degradation - Mycoplasmoides pneumoniae M129
KEGG pathway mpn03018
Organism: Mycoplasmoides pneumoniae M129 (Prokaryotes > Bacteria > Mycoplasmatota > Mycoplasmoides)
Projected from a reference pathway through KEGG orthologs, so not all of it need apply to this organism.
Class: Genetic Information Processing > Folding, sorting and degradation

Genes
eno (MPN_606): enolase (eno) [K01689; EC 4.2.1.11]
vacB (MPN_243): 3'-5' exoribonuclease, RNase R [K12573; EC 3.1.13.1]
ysr1 (MPN_269): nucleotide binding protein [K18682; EC 3.1.-.-]
MPN_280: single stranded RNA(DNA) processing enzyme-like protein [K12574; EC 3.1.-.-]
MPN_621: metallo hydrolase-like protein [K12574; EC 3.1.-.-]
pfk (MPN_302): 6-phosphofructokinase [K00850; EC 2.7.1.11]
dnaK (MPN_434): DnaK [K04043]
groEL (MPN_573): heat shock protein GroEL [K04077; EC 5.6.1.7]
